Pathway: Biosynthesis of secondary metabolites - Capnocytophaga canis
KEGG pathway cacs01110
Organism: Capnocytophaga canis (Prokaryotes > Bacteria > Bacteroidota > Capnocytophaga)
Derived from the reference map by orthology, which does not show that the pathway is active here.
Only part of this genome's gene assignments is listed here.
Class: Pathway map

## Reactions
L-Glutamate <=> L-Glutamyl-tRNA(Glu). tRNA(Glu) + L-Glutamate + ATP <=> L-Glutamyl-tRNA(Glu) + Diphosphate + AMP (R05578, EC 6.1.1.17). Catalysed by glutamyl-tRNA synthetase: gltX (ACF3OB_08715).
L-Glutamyl-tRNA(Glu) <=> (S)-4-Amino-5-oxopentanoate. L-Glutamyl-tRNA(Glu) + NADPH + H+ <=> (S)-4-Amino-5-oxopentanoate + tRNA(Glu) + NADP+ (R04109, EC 1.2.1.70). Catalysed by glutamyl-tRNA reductase: hemA (ACF3OB_03690).
Glycine <=> Ammonia. Glycine + Tetrahydrofolate + NAD+ <=> 5,10-Methylenetetrahydrofolate + Ammonia + CO2 + NADH + H+ (R01221, EC 1.4.1.27). Catalysed by dihydrolipoyl dehydrogenase: lpdA (ACF3OB_09795), lpdA (ACF3OB_10555); glycine cleavage system T protein (aminomethyltransferase): gcvT (ACF3OB_10265).
GTP <=> 2,5-Diamino-6-(5-phospho-D-ribosylamino)pyrimidin-4(3H)-one. GTP + 4 H2O <=> Formate + 2,5-Diamino-6-(5-phospho-D-ribosylamino)pyrimidin-4(3H)-one + 2 Orthophosphate (R00425, EC 3.5.4.25). Catalysed by 3,4-dihydroxy 2-butanone 4-phosphate synthase / GTP cyclohydrolase II: ribB (ACF3OB_00625).
D-Ribulose 5-phosphate <=> L-3,4-Dihydroxybutan-2-one 4-phosphate. D-Ribulose 5-phosphate <=> L-3,4-Dihydroxybutan-2-one 4-phosphate + Formate (R07281, EC 4.1.99.12). Catalysed by 3,4-dihydroxy 2-butanone 4-phosphate synthase / GTP cyclohydrolase II: ribB.
L-Methionine <=> S-Adenosyl-L-methionine. Orthophosphate + Diphosphate + S-Adenosyl-L-methionine <=> ATP + L-Methionine + H2O (R00177, EC 2.5.1.6). Catalysed by S-adenosylmethionine synthetase: metK (ACF3OB_01505).
L-Aspartate <=> 4-Phospho-L-aspartate. ATP + L-Aspartate <=> ADP + 4-Phospho-L-aspartate (R00480, EC 2.7.2.4). Catalysed by bifunctional aspartokinase / homoserine dehydrogenase 1: thrA (ACF3OB_08530).
(2S,4S)-4-Hydroxy-2,3,4,5-tetrahydrodipicolinate <=> 2,3,4,5-Tetrahydrodipicolinate. 2,3,4,5-Tetrahydrodipicolinate + NAD+ + H2O <=> (2S,4S)-4-Hydroxy-2,3,4,5-tetrahydrodipicolinate + NADH + H+ (R04198, EC 1.17.1.8). Catalysed by 4-hydroxy-tetrahydrodipicolinate reductase: dapB (ACF3OB_01685).
(2S,4S)-4-Hydroxy-2,3,4,5-tetrahydrodipicolinate <=> 2,3,4,5-Tetrahydrodipicolinate. 2,3,4,5-Tetrahydrodipicolinate + NADP+ + H2O <=> (2S,4S)-4-Hydroxy-2,3,4,5-tetrahydrodipicolinate + NADPH + H+ (R04199, EC 1.17.1.8). Catalysed by 4-hydroxy-tetrahydrodipicolinate reductase: dapB.
2-Dehydro-3-deoxy-D-arabino-heptonate 7-phosphate <=> 3-Dehydroquinate. 2-Dehydro-3-deoxy-D-arabino-heptonate 7-phosphate <=> 3-Dehydroquinate + Orthophosphate (R03083, EC 4.2.3.4). Catalysed by 3-dehydroquinate synthase: aroB (ACF3OB_01360).
L-Glutamine <=> Carbamoyl phosphate. 2 ATP + L-Glutamine + HCO3- + H2O <=> 2 ADP + Orthophosphate + L-Glutamate + Carbamoyl phosphate (R00575, EC 6.3.5.5). Catalysed by carbamoyl-phosphate synthase large subunit: carB (ACF3OB_02225).
L-Aspartate 4-semialdehyde <=> L-Homoserine. L-Homoserine + NAD+ <=> L-Aspartate 4-semialdehyde + NADH + H+ (R01773, EC 1.1.1.3). Catalysed by bifunctional aspartokinase / homoserine dehydrogenase 1: thrA.
L-Aspartate 4-semialdehyde <=> L-Homoserine. L-Homoserine + NADP+ <=> L-Aspartate 4-semialdehyde + NADPH + H+ (R01775, EC 1.1.1.3). Catalysed by bifunctional aspartokinase / homoserine dehydrogenase 1: thrA.
Acetyl-CoA <=> Malonyl-CoA. ATP + Acetyl-CoA + HCO3- <=> ADP + Orthophosphate + Malonyl-CoA (R00742, EC 6.4.1.2). Catalysed by acetyl-CoA carboxylase, biotin carboxylase subunit: accC (ACF3OB_09835).
Acetate <=> Acetyl-CoA. ATP + Acetate + CoA <=> AMP + Diphosphate + Acetyl-CoA (R00235, EC 6.2.1.1). Catalysed by acetyl-CoA synthetase: acs (ACF3OB_03375).
Pyruvate <=> Phosphoenolpyruvate. ATP + Pyruvate <=> ADP + Phosphoenolpyruvate (R00200, EC 2.7.1.40). Catalysed by pyruvate kinase: pyk (ACF3OB_08250).
Pyruvate <=> Acetyl-CoA. Pyruvate + CoA + NAD+ <=> Acetyl-CoA + CO2 + NADH + H+ (R00209, EC 1.2.1.104). Catalysed by dihydrolipoyl dehydrogenase: lpdA.
2-Oxoglutarate <=> Succinyl-CoA. 2-Oxoglutarate + CoA + NAD+ <=> Succinyl-CoA + CO2 + NADH + H+ (R08549, EC 1.2.1.105). Catalysed by dihydrolipoyl dehydrogenase: lpdA.
L-Serine <=> Pyruvate. L-Serine <=> Pyruvate + Ammonia (R00220, EC 4.3.1.19). Catalysed by threonine dehydratase: ilvA (ACF3OB_10840).
2-Phospho-D-glycerate <=> 3-Phospho-D-glycerate (R01518, EC 5.4.2.11). Catalysed by 2,3-bisphosphoglycerate-dependent phosphoglycerate mutase: gpmA (ACF3OB_10470).
Ammonia <=> L-Glutamine. L-Glutamine + H2O <=> L-Glutamate + Ammonia (R00256, EC 6.3.5.5). Catalysed by carbamoyl-phosphate synthase large subunit: carB.
2-Oxoadipate <=> Glutaryl-CoA. 2-Oxoadipate + CoA + NAD+ <=> Glutaryl-CoA + CO2 + NADH + H+ (R01933, EC 1.2.1.-). Catalysed by dihydrolipoyl dehydrogenase: lpdA.
(S)-Malate <=> Fumarate. (S)-Malate <=> Fumarate + H2O (R01082, EC 4.2.1.2). Catalysed by fumarate hydratase, class II: fumC (ACF3OB_11365).
Succinate <=> Succinyl-CoA. ATP + Succinate + CoA <=> ADP + Orthophosphate + Succinyl-CoA (R00405, EC 6.2.1.5). Catalysed by succinyl-CoA synthetase alpha subunit: sucD (ACF3OB_11375); succinyl-CoA synthetase beta subunit: sucC (ACF3OB_09895).
L-Threonine <=> 2-Oxobutanoate. L-Threonine <=> 2-Oxobutanoate + Ammonia (R00996, EC 4.3.1.19). Catalysed by threonine dehydratase: ilvA.
Sulfate <=> Adenylyl sulfate. ATP + Sulfate <=> Diphosphate + Adenylyl sulfate (R00529, EC 2.7.7.4). Catalysed by sulfate adenylyltransferase subunit 2: cysD (ACF3OB_10025).
5'-Phosphoribosyl-N-formylglycinamide <=> 2-(Formamido)-N1-(5'-phosphoribosyl)acetamidine. ATP + 5'-Phosphoribosyl-N-formylglycinamide + L-Glutamine + H2O <=> ADP + Orthophosphate + 2-(Formamido)-N1-(5'-phosphoribosyl)acetamidine + L-Glutamate (R04463, EC 6.3.5.3). Catalysed by phosphoribosylformylglycinamidine synthase: purL (ACF3OB_06465).
Enzyme N6-(dihydrolipoyl)lysine + NAD+ <=> Enzyme N6-(lipoyl)lysine + NADH + H+ (R07618, EC 1.8.1.4). Catalysed by dihydrolipoyl dehydrogenase: lpdA.
